One subsystem of YL58 (AGStecher/OMM12-Resource), a genome-scale metabolic model of Blautia producta: 5 reactions and 1 gene.

- H+ + O2 + strcoa => H2O2 + (2E)-Octadecenoyl-CoA in the cytosol. acyl-CoA oxidase (octadecanoyl-CoA), peroxisomal (EC 1.3.3.6), encoded by QQQ92467_1.
- O2 + Palmitoyl-CoA => H2O2 + (2E)-Hexadecenoyl-CoA in the cytosol. acyl-CoA oxidase (hexadecanoyl-CoA), peroxisomal (EC 1.3.3.6), encoded by QQQ92467_1.
- O2 + Myristoyl-CoA => H2O2 + (2E)-Tetradecenoyl-CoA in the cytosol. acyl-CoA oxidase (EC 1.3.3.6), encoded by QQQ92467_1.
- O2 + Lauroyl-CoA => H2O2 + (2E)-Dodecenoyl-CoA in the cytosol. acyl-CoA oxidase (dodecanoyl-CoA), peroxisomal (EC 1.3.3.6), encoded by QQQ92467_1.
- O2 + Decanoyl-CoA => H2O2 + (2E)-Decenoyl-CoA in the cytosol. acyl-CoA oxidase (decanoyl-CoA), peroxisomal (EC 1.3.3.6), encoded by QQQ92467_1.

Subsystem: methyl ketone biosynthesis (engineered)